One subsystem of AGORA2 Moraxella catarrhalis O35E, a genome-scale metabolic model of Moraxella catarrhalis O35E, version 2.01: 10 reactions and 9 genes.
Reactions are grouped by the subsystem they have in other AGORA2 strains.

reaction | equation | compartment | EC | gene rule | PMID
Alanine Racemase | L-alanine <-> D-alanine | cytoplasm | 5.1.1.1 | 857571.5.1007.peg | -
D-alanine--D-alanine ligase (EC 6.3.2.4) | 2 D-alanine + ATP -> ADP + D-Alanyl-D-alanine + H+ + phosphate | cytoplasm | 6.3.2.4 | - | -
D-Amino acid dehydrogenase | D-alanine + FAD + H2O -> FADH2 + Ammonium + Pyruvate | cytoplasm | 1.4.99.1 | EA1_RS00065 or WP_003664143.1 | -
Argininosuccinate Lyase | N(omega)-(L-Arginino)succinate <-> L-arginine + Fumarate | cytoplasm | 4.3.2.1 | 857571.5.17_26.peg or 857571.5.588_25.peg | -
Argininosuccinate Synthase | L-aspartate + ATP + L-citrulline -> AMP + N(omega)-(L-Arginino)succinate + H+ + Diphosphate | cytoplasm | 6.3.4.5 | 857571.5.1299_23.peg | -
L Aspartate ammonia ligase ADP forming | L-aspartate + ATP + Ammonium <-> ADP + L-asparagine + H+ + phosphate | cytoplasm | - | WP_003661800.1 | -
L-Asparagine:hydroxylamine gamma-aspartyltransferase | L-asparagine + H+ + Hydroxylamine <-> L-Aspartylhydroxamate + Ammonium | cytoplasm | - | gltA | -
L-Asparagine Amidohydrolase / Cyanoamino Acid Metabolism / Nitrogen Metabolism Ec:3.5.1.1 Ec:3.5.1.38 | L-asparagine + H2O -> L-aspartate + Ammonium | cytoplasm | 3.5.1.38 | 857571.5.1205_16.peg | -
L-aspartase | L-aspartate -> Fumarate + Ammonium | cytoplasm | 4.3.1.1 | - | -
Aspartate Transaminase | 2-Oxoglutarate + L-aspartate <-> L-glutamate + Oxaloacetate | cytoplasm | 2.6.1.1 | - | -

Subsystem: Alanine and aspartate metabolism